EMBL GEMs Brevibacillus brevis NBRC 100599 NBRC 100599 47: Membrane Lipid Metabolism
Organism: Brevibacillus brevis NBRC 100599 NBRC 100599 47
50 reactions and 32 genes.
The model file names no subsystems; reactions are grouped by the subsystem or pathway that their identifiers have in BiGG, VMH, KEGG or MetaCyc, so a group may be only a fragment of its pathway.

- Butanoyl-CoA + Flavin adenine dinucleotide oxidized ⇌ Crotonoyl-CoA + Flavin adenine dinucleotide reduced in the cytosol. Acyl-CoA dehydrogenase (butanoyl-CoA) (EC 1.3.99.3), encoded by WP_012685325.1.
- (S)-3-Hydroxybutanoyl-CoA ⇌ Crotonoyl-CoA + H2O in the cytosol. 3-hydroxyacyl-CoA dehydratase (3-hydroxybutanoyl-CoA) (EC 4.2.1.55), encoded by WP_015891031.1 or WP_015891151.1 or WP_015892120.1 or WP_015893232.1 or WP_015893233.1 or WP_015893235.1.
- Flavin adenine dinucleotide oxidized + Hexanoyl-CoA (n-C6:0CoA) ⇌ Flavin adenine dinucleotide reduced + Trans-Hex-2-enoyl-CoA in the cytosol. Acyl-CoA dehydrogenase (hexanoyl-CoA) (EC 1.3.99.3), encoded by WP_012685325.1.
- (S)-3-Hydroxyhexanoyl-CoA ⇌ H2O + Trans-Hex-2-enoyl-CoA in the cytosol. 3-hydroxyacyl-CoA dehydratase (3-hydroxyhexanoyl-CoA) (EC 4.2.1.74), encoded by WP_012685391.1 or WP_015891031.1 or WP_015891151.1 or WP_015892114.1 or WP_015892120.1 or WP_015893232.1 or WP_015893233.1.
- Flavin adenine dinucleotide oxidized + Octanoyl-CoA (n-C8:0CoA) ⇌ Flavin adenine dinucleotide reduced + Trans-Oct-2-enoyl-CoA in the cytosol. Acyl-CoA dehydrogenase (octanoyl-CoA) (EC 1.3.99.3), encoded by WP_012685325.1.
- (S)-3-Hydroxyoctanoyl-CoA ⇌ H2O + Trans-Oct-2-enoyl-CoA in the cytosol. 3-hydroxyacyl-CoA dehydratase (3-hydroxyoctanoyl-CoA) (EC 4.2.1.74), encoded by WP_012685391.1 or WP_015891031.1 or WP_015891151.1 or WP_015892114.1 or WP_015892120.1 or WP_015893232.1 or WP_015893233.1.
- Dodecanoyl-CoA (n-C12:0CoA) + Flavin adenine dinucleotide oxidized → Trans-Dodec-2-enoyl-CoA + Flavin adenine dinucleotide reduced in the cytosol. Acyl-CoA dehydrogenase (dodecanoyl-CoA) (EC 1.3.99.3), encoded by WP_012685325.1.
- (S)-3-Hydroxydodecanoyl-CoA ⇌ Trans-Dodec-2-enoyl-CoA + H2O in the cytosol. 3-hydroxyacyl-CoA dehydratase (3-hydroxydodecanoyl-CoA) (EC 4.2.1.74), encoded by WP_015891031.1 or WP_015891151.1 or WP_015892120.1 or WP_015893232.1 or WP_015893233.1.
- Flavin adenine dinucleotide oxidized + Tetradecanoyl-CoA (n-C14:0CoA) ⇌ Flavin adenine dinucleotide reduced + Trans-Tetradec-2-enoyl-CoA in the cytosol. Acyl-CoA dehydrogenase (tetradecanoyl-CoA) (EC 1.3.99.3), encoded by WP_012685325.1.
- Tetradecenoyl-CoA (n-C14:1CoA) ⇌ Trans-Tetradec-2-enoyl-CoA in the cytosol. 3-cis-2-trans-enoyl-CoA isomerase (EC 5.3.3.8), encoded by WP_012684601.1 or WP_015891031.1 or WP_015891151.1 or WP_015892120.1 or WP_015893232.1.
- (S)-3-Hydroxytetradecanoyl-CoA ⇌ H2O + Trans-Tetradec-2-enoyl-CoA in the cytosol. 3-hydroxyacyl-CoA dehydratase (3-hydroxytetradecanoyl-CoA) (EC 4.2.1.74), encoded by WP_012685391.1 or WP_015891031.1 or WP_015891151.1 or WP_015892114.1 or WP_015892120.1 or WP_015893232.1 or WP_015893233.1.
- Flavin adenine dinucleotide oxidized + Stearoyl-CoA (n-C18:0CoA) ⇌ Flavin adenine dinucleotide reduced + Trans-Octadec-2-enoyl-CoA in the cytosol. Acyl-CoA dehydrogenase (octadecanoyl-CoA), encoded by WP_012685325.1.
- Octadecenoyl-CoA (n-C18:1CoA) ⇌ Trans-Octadec-2-enoyl-CoA in the cytosol. 3-cis-2-trans-enoyl-CoA isomerase (EC 5.3.3.8), encoded by WP_012684601.1 or WP_015891031.1 or WP_015891151.1 or WP_015892120.1 or WP_015893232.1.
- (S)-3-Hydroxyoctadecanoyl-CoA ⇌ H2O + Trans-Octadec-2-enoyl-CoA in the cytosol. 3-hydroxyacyl-CoA dehydratase (3-hydroxyoctadecanoyl-CoA) (EC 4.2.1.134), encoded by WP_015891031.1 or WP_015891151.1 or WP_015892120.1 or WP_015893232.1.
- Hexadecenoyl-CoA (n-C16:1CoA) ⇌ Trans-Hexadec-2-enoyl-CoA in the cytosol. 3-cis-2-trans-enoyl-CoA isomerase (EC 5.3.3.8), encoded by WP_012684601.1 or WP_015891031.1 or WP_015891151.1 or WP_015892120.1 or WP_015893232.1.
- Flavin adenine dinucleotide oxidized + Palmitoyl-CoA (n-C16:0CoA) ⇌ Flavin adenine dinucleotide reduced + Trans-Hexadec-2-enoyl-CoA in the cytosol. Acyl-CoA dehydrogenase (hexadecanoyl-CoA) (EC 1.3.99.3), encoded by WP_012685325.1.
- (S)-3-Hydroxyhexadecanoyl-CoA ⇌ H2O + Trans-Hexadec-2-enoyl-CoA in the cytosol. 3-hydroxyacyl-CoA dehydratase (3-hydroxyhexadecanoyl-CoA) (EC 4.2.1.74), encoded by WP_012685391.1 or WP_015891031.1 or WP_015891151.1 or WP_015892114.1 or WP_015892120.1 or WP_015893232.1 or WP_015893233.1.
- 2 Acetyl-CoA ⇌ Acetoacetyl-CoA + Coenzyme A in the cytosol. Acetyl-CoA C-acetyltransferase (EC 2.3.1.9), encoded by WP_012685387.1 or WP_015893228.1 or WP_015893628.1 or WP_015893667.1.
- Acetoacetyl-CoA + H+ + Nicotinamide adenine dinucleotide - reduced ⇌ (S)-3-Hydroxybutanoyl-CoA + Nicotinamide adenine dinucleotide in the cytosol. 3-hydroxyacyl-CoA dehydrogenase (acetoacetyl-CoA) (EC 1.1.1.35), encoded by WP_012684901.1 or WP_015893230.1.
- (S)-3-Hydroxybutanoyl-CoA + Nicotinamide adenine dinucleotide → Acetoacetyl-CoA + H+ + Nicotinamide adenine dinucleotide - reduced in the cytosol. 3-hydroxyacyl-CoA dehydrogenase (acetoacetyl-CoA) (EC 1.1.1.35), encoded by WP_012684601.1 or WP_015892880.1.
- Acetyl-CoA + Butanoyl-CoA ⇌ 3-Oxohexanoyl-CoA + Coenzyme A in the cytosol. Acetyl-CoA C-acyltransferase (butanoyl-CoA) (r) (EC 2.3.1.9), encoded by WP_012685387.1 or WP_015893130.1 or WP_015893628.1.
- 3-Oxohexanoyl-CoA + H+ + Nicotinamide adenine dinucleotide - reduced ⇌ (S)-3-Hydroxyhexanoyl-CoA + Nicotinamide adenine dinucleotide in the cytosol. 3-hydroxyacyl-CoA dehydrogenase (3-oxohexanoyl-CoA) (EC 1.1.1.35), encoded by WP_012684901.1 or WP_015893131.1 or WP_015893230.1.
- (S)-3-Hydroxyhexanoyl-CoA + Nicotinamide adenine dinucleotide → 3-Oxohexanoyl-CoA + H+ + Nicotinamide adenine dinucleotide - reduced in the cytosol. 3-hydroxyacyl-CoA dehydrogenase (3-oxohexanoyl-CoA) (EC 1.1.1.35), encoded by WP_012684601.1 or WP_015892880.1.
- Acetyl-CoA + Hexanoyl-CoA (n-C6:0CoA) ⇌ 3-Oxooctanoyl-CoA + Coenzyme A in the cytosol. Acetyl-CoA C-acyltransferase (hexanoyl-CoA) (r) (EC 2.3.1.9), encoded by WP_012685387.1 or WP_015893130.1.
- 3-Oxooctanoyl-CoA + H+ + Nicotinamide adenine dinucleotide - reduced ⇌ (S)-3-Hydroxyoctanoyl-CoA + Nicotinamide adenine dinucleotide in the cytosol. 3-hydroxyacyl-CoA dehydrogenase (3-oxooctanoyl-CoA) (EC 1.1.1.35), encoded by WP_012684901.1 or WP_015893131.1 or WP_015893230.1.
- (S)-3-Hydroxyoctanoyl-CoA + Nicotinamide adenine dinucleotide → 3-Oxooctanoyl-CoA + H+ + Nicotinamide adenine dinucleotide - reduced in the cytosol. 3-hydroxyacyl-CoA dehydrogenase (3-oxooctanoyl-CoA) (EC 1.1.1.35), encoded by WP_012684601.1 or WP_015892880.1.
- Acetyl-CoA + Octanoyl-CoA (n-C8:0CoA) ⇌ 3-Oxodecanoyl-CoA + Coenzyme A in the cytosol. Acetyl-CoA C-acyltransferase (octanoyl-CoA) (r) (EC 2.3.1.9), encoded by WP_012685387.1 or WP_015893130.1.
- 3-Oxodecanoyl-CoA + H+ + Nicotinamide adenine dinucleotide - reduced ⇌ (S)-3-Hydroxydecanoyl-CoA + Nicotinamide adenine dinucleotide in the cytosol. 3-hydroxyacyl-CoA dehydrogenase (3-oxodecanoyl-CoA) (EC 1.1.1.35), encoded by WP_012684901.1 or WP_015893131.1 or WP_015893230.1.
- (S)-3-Hydroxydecanoyl-CoA ⇌ Trans-Dec-2-enoyl-CoA + H2O in the cytosol. 3-hydroxyacyl-CoA dehydratase (3-hydroxydecanoyl-CoA) (EC 4.2.1.74), encoded by WP_012685391.1 or WP_015891031.1 or WP_015891151.1 or WP_015892114.1 or WP_015892120.1 or WP_015893232.1 or WP_015893233.1.
- Decanoyl-CoA (n-C10:0CoA) + Flavin adenine dinucleotide oxidized ⇌ Trans-Dec-2-enoyl-CoA + Flavin adenine dinucleotide reduced in the cytosol. Acyl-CoA dehydrogenase (decanoyl-CoA) (EC 1.3.99.3), encoded by WP_012685325.1.
- (S)-3-Hydroxydecanoyl-CoA + Nicotinamide adenine dinucleotide → 3-Oxodecanoyl-CoA + H+ + Nicotinamide adenine dinucleotide - reduced in the cytosol. 3-hydroxyacyl-CoA dehydrogenase (3-oxodecanoyl-CoA) (EC 1.1.1.35), encoded by WP_012684601.1 or WP_015892880.1.
- 3-Oxododecanoyl-CoA + Coenzyme A → Acetyl-CoA + Decanoyl-CoA (n-C10:0CoA) in the cytosol. Acetyl-CoA C-acyltransferase (decanoyl-CoA) (r) (EC 2.3.1.9), encoded by WP_012685387.1.
- Acetyl-CoA + Dodecanoyl-CoA (n-C12:0CoA) ⇌ 3-Oxotetradecanoyl-CoA + Coenzyme A in the cytosol. Acetyl-CoA C-acyltransferase (dodecanoyl-CoA) (r) (EC 2.3.1.9), encoded by WP_012685387.1.
- 3-Oxotetradecanoyl-CoA + H+ + Nicotinamide adenine dinucleotide - reduced ⇌ (S)-3-Hydroxytetradecanoyl-CoA + Nicotinamide adenine dinucleotide in the cytosol. 3-hydroxyacyl-CoA dehydrogenase (3-oxotetradecanoyl-CoA) (EC 1.1.1.35), encoded by WP_012684901.1 or WP_015893131.1 or WP_015893230.1.
- (S)-3-Hydroxytetradecanoyl-CoA + Nicotinamide adenine dinucleotide → 3-Oxotetradecanoyl-CoA + H+ + Nicotinamide adenine dinucleotide - reduced in the cytosol. 3-hydroxyacyl-CoA dehydrogenase (3-oxotetradecanoyl-CoA) (EC 1.1.1.35), encoded by WP_012684601.1 or WP_015892880.1.
- Acetyl-CoA + Tetradecanoyl-CoA (n-C14:0CoA) ⇌ 3-Oxohexadecanoyl-CoA + Coenzyme A in the cytosol. Acetyl-CoA C-acyltransferase (tetradecanoyl-CoA) (r) (EC 2.3.1.9), encoded by WP_012685387.1 or WP_015893130.1.
- 3-Oxohexadecanoyl-CoA + H+ + Nicotinamide adenine dinucleotide - reduced ⇌ (S)-3-Hydroxyhexadecanoyl-CoA + Nicotinamide adenine dinucleotide in the cytosol. 3-hydroxyacyl-CoA dehydrogenase (3-oxohexadecanoyl-CoA) (EC 1.1.1.35), encoded by WP_012684901.1 or WP_015893131.1 or WP_015893230.1.
- (S)-3-Hydroxyhexadecanoyl-CoA + Nicotinamide adenine dinucleotide → 3-Oxohexadecanoyl-CoA + H+ + Nicotinamide adenine dinucleotide - reduced in the cytosol. 3-hydroxyacyl-CoA dehydrogenase (3-oxohexadecanoyl-CoA) (EC 1.1.1.35), encoded by WP_012684601.1 or WP_015892880.1.
- 3-Oxooctadecanoyl-CoA + Coenzyme A ⇌ Acetyl-CoA + Palmitoyl-CoA (n-C16:0CoA) in the cytosol. Acetyl-CoA acyltransferase (hexadecanoyl-CoA), (r), encoded by WP_012685387.1.
- Acetyl-CoA + ATP + Bicarbonate → ADP + H+ + Malonyl-CoA + Phosphate in the cytosol. Acetyl-CoA carboxylase (EC 6.4.1.2), encoded by WP_012685107.1 and WP_012686026.1 and WP_012686184.1 and WP_015890983.1 and WP_015891476.1.
- Acyl carrier protein + Malonyl-CoA ⇌ Coenzyme A + Malonyl-[acyl-carrier protein] in the cytosol. Malonyl-CoA-ACP transacylase (EC 2.3.1.86), encoded by WP_015891486.1 or WP_015892244.1 or (acpP [WP_005834336_1] and WP_015891486.1).
- Acetyl-ACP + H+ + Malonyl-[acyl-carrier protein] → Acyl carrier protein + Acetoacetyl-ACP + CO2 in the cytosol. Beta-ketoacyl-ACP synthase (EC 2.3.1.86), encoded by WP_015891895.1 or WP_015891898.1 or (WP_015891895.1 and WP_015891898.1).
- Acyl carrier protein + Acetyl-CoA ⇌ Acetyl-ACP + Coenzyme A in the cytosol. Acetyl-CoA ACP transacylase (EC 2.3.1.86), encoded by WP_015891895.1 or WP_015891898.1 or WP_015892915.1 or (acpP [WP_005834336_1] and WP_015892915.1).
- Acetyl-CoA + H+ + Malonyl-[acyl-carrier protein] → Acetoacetyl-ACP + CO2 + Coenzyme A in the cytosol. Beta-ketoacyl-ACP synthase (2) (EC 2.3.1.180), encoded by WP_015891895.1 or WP_015891898.1 or WP_015892915.1 or (WP_015891895.1 and WP_015891898.1).
- Dodecanoyl-ACP (n-C12:0ACP) + 2 H+ + Malonyl-[acyl-carrier protein] + Nicotinamide adenine dinucleotide phosphate - reduced → (R)-3-Hydroxytetradecanoyl-[acyl-carrier protein] + Acyl carrier protein + CO2 + Nicotinamide adenine dinucleotide phosphate in the cytosol. 3-hydroxy-myristoyl-ACP synthesis, encoded by (WP_012684899.1 and WP_015891895.1) or (WP_012684899.1 and WP_015891895.1 and WP_015891898.1) or (WP_015891895.1 and WP_015891896.1 and WP_015891898.1).
- H+ + Malonyl-[acyl-carrier protein] → Acetyl-ACP + CO2 in the cytosol. Malonyl-ACP decarboxylase (EC 4.1.1.87), encoded by WP_015891895.1 or WP_015891898.1.
- 3-Oxododecanoyl-CoA + H+ + Nicotinamide adenine dinucleotide - reduced ⇌ (S)-3-Hydroxydodecanoyl-CoA + Nicotinamide adenine dinucleotide in the cytosol. 3-hydroxyacyl-CoA dehydrogenase (3-oxododecanoyl-CoA) (EC 1.1.1.35), encoded by WP_012684901.1 or WP_015893131.1 or WP_015893230.1.
- (S)-3-Hydroxydodecanoyl-CoA + Nicotinamide adenine dinucleotide → 3-Oxododecanoyl-CoA + H+ + Nicotinamide adenine dinucleotide - reduced in the cytosol. 3-hydroxyacyl-CoA dehydrogenase (3-oxododecanoyl-CoA) (EC 1.1.1.35), encoded by WP_012684601.1 or WP_015892880.1.
- 3-Oxooctadecanoyl-CoA + H+ + Nicotinamide adenine dinucleotide - reduced ⇌ (S)-3-Hydroxyoctadecanoyl-CoA + Nicotinamide adenine dinucleotide in the cytosol. 3-hydroxyacyl-CoA dehydrogenase (3-oxooctadecanoyl-CoA), peroxisomal (EC 1.1.1.35), encoded by WP_012684901.1 or WP_015893230.1.
- (S)-3-Hydroxyoctadecanoyl-CoA + Nicotinamide adenine dinucleotide → 3-Oxooctadecanoyl-CoA + H+ + Nicotinamide adenine dinucleotide - reduced in the cytosol. 3-hydroxyacyl-CoA dehydrogenase (3-oxooctadecanoyl-CoA) (EC 1.1.1.35), encoded by WP_012684601.1.